One subsystem of KBase model GCF_000307105.1, a genome-scale metabolic model of Desulfobacula toluolica Tol2: 35 reactions and 30 genes.
The model file names no subsystems; reactions are grouped by the subsystem or pathway that their identifiers have in BiGG, VMH, KEGG or MetaCyc, so a group may be only a fragment of its pathway.

1. ATP:CMP phosphotransferase, EC 2.7.4.14, 2.7.4.25
   ATP + CMP + H+ <=> ADP + CDP  (cytosol)
   Genes: TOL2_RS16800

2. ATP:CDP phosphotransferase, EC 2.7.4.6
   ATP + CDP <=> ADP + CTP  (cytosol)
   Genes: TOL2_RS08755

3. 2'-Deoxyuridine 5'-triphosphate:oxydized-thioredoxin 2'-oxidoreductase, EC 1.17.4.2
   CTP + trdrd => H2O + dCTP + trdox  (cytosol)
   Genes: TOL2_RS23180

4. ATP:dCDP phosphotransferase, EC 2.7.4.6
   ATP + dCDP <=> ADP + dCTP  (cytosol)
   Genes: TOL2_RS08755

5. NADPH:oxidized-thioredoxin oxidoreductase, EC 1.6.4.5, 1.8.1.9
   NADPH + H+ + trdox <=> NADP + trdrd  (cytosol)
   Genes: TOL2_RS00385

6. 2'-Deoxyuridine 5'-triphosphate:oxydized-thioredoxin 2'-oxidoreductase, EC 1.17.4.2
   UTP + trdrd => H2O + dUTP + trdox  (cytosol)
   Genes: TOL2_RS23180

7. ATP:dUDP phosphotransferase, EC 2.7.4.6
   ATP + dUDP <=> ADP + dUTP  (cytosol)
   Genes: TOL2_RS08755

8. UTP:ammonia ligase(ADP-forming), EC 6.3.4.2
   ATP + NH3 + UTP <=> ADP + Phosphate + CTP + 2 H+  (cytosol)
   Genes: TOL2_RS09720

9. ATP:dCMP phosphotransferase, EC 2.7.4.14, 2.7.4.25
   ATP + H+ + dCMP <=> ADP + dCDP  (cytosol)
   Genes: TOL2_RS16800

10. 2'-Deoxycytidine 5'-monophosphate phosphohydrolase, EC 3.1.3.-, 3.1.3.5
   H2O + dCMP => Phosphate + Deoxycytidine  (cytosol)
   Genes: TOL2_RS03135

11. Cytosine aminohydrolase, EC 3.5.4.1
   H2O + H+ + Cytosine => NH3 + Uracil  (cytosol)
   Genes: TOL2_RS05060

12. uracil hydro-lyase (adding D-ribose 5-phosphate;pseudouridine-5'-phosphate-forming), EC 3.2.-.-, 4.2.1.70
   Uracil + ribose-5-phosphate => H2O + Pseudouridine 5'-phosphate  (cytosol)
   Genes: (TOL2_RS12940 and TOL2_RS02560 and TOL2_RS21405 and TOL2_RS02000) or (TOL2_RS10795 and TOL2_RS06465 and TOL2_RS01230)

13. UMP:diphosphate phospho-alpha-D-ribosyltransferase, EC 2.4.2.9
   Uracil + PRPP => PPi + H+ + UMP  (cytosol)
   Genes: TOL2_RS04655

14. Uridine 5'-monophosphate phosphohydrolase, EC 3.1.3.5
   H2O + UMP => Phosphate + Uridine  (cytosol)
   Genes: TOL2_RS03135

15. Uridine:phosphate alpha-D-ribosyltransferase, EC 2.4.2.2, 2.4.2.3
   Phosphate + Uridine <=> Uracil + Ribose 1-phosphate  (cytosol)
   Genes: TOL2_RS11930

16. deoxyuridine:orthophosphate 2-deoxy-D-ribosyltransferase, EC 2.4.2.1, 2.4.2.23, 2.4.2.3
   Phosphate + Deoxyuridine <=> Uracil + deoxyribose-1-phosphate  (cytosol)
   Genes: TOL2_RS21605 and TOL2_RS20645

17. ATP:UMP phosphotransferase, EC 2.7.4.14, 2.7.4.22, 2.7.4.4
   ATP + H+ + UMP => ADP + UDP  (cytosol)

18. dCMP aminohydrolase, EC 3.5.4.12
   H2O + H+ + dCMP => NH3 + dUMP  (cytosol)
   Genes: TOL2_RS17975

19. 2'-Deoxyuridine 5'-monophosphate phosphohydrolase, EC 3.1.3.5
   H2O + dUMP => Phosphate + Deoxyuridine  (cytosol)
   Genes: TOL2_RS03135 or TOL2_RS07040

20. 5,10-Methylenetetrahydrofolate:dUMP C-methyltransferase, EC 2.1.1.45
   5-10-Methylenetetrahydrofolate + dUMP => dTMP + Dihydrofolate  (cytosol)
   Genes: TOL2_RS01270

21. Thymidylate 5'-phosphohydrolase, EC 3.1.3.35, 3.1.3.5
   H2O + dTMP => Phosphate + Thymidine  (cytosol)
   Genes: TOL2_RS03135

22. ATP:dTMP phosphotransferase, EC 2.7.4.12, 2.7.4.13, 2.7.4.9
   ATP + H+ + dTMP <=> ADP + dTDP  (cytosol)
   Genes: TOL2_RS19650

23. ATP:dTDP phosphotransferase, EC 2.7.4.6
   ATP + dTDP <=> ADP + TTP  (cytosol)
   Genes: TOL2_RS08755

24. Orotidine-5'-phosphate:diphosphate phospho-alpha-D-ribosyl-transferase, EC 2.4.2.10
   PRPP + Orotate => PPi + H+ + Orotidylic acid  (cytosol)
   Genes: TOL2_RS01625

25. orotidine-5'-phosphate carboxy-lyase (UMP-forming), EC 4.1.1.23
   H+ + Orotidylic acid => CO2 + UMP  (cytosol)
   Genes: TOL2_RS05885

26. (S)-Dihydroorotate amidohydrolase, EC 3.5.2.3
   H2O + S-Dihydroorotate <=> H+ + N-Carbamoyl-L-aspartate  (cytosol)
   Genes: TOL2_RS11785

27. Cytidine-5'-monophosphate phosphohydrolase, EC 3.1.3.5, 3.1.3.91
   H2O + CMP => Phosphate + Cytidine  (cytosol)
   Genes: TOL2_RS03135

28. ITP:cytidine 5'-phosphotransferase, EC 2.7.1.48
   ITP + Cytidine <=> CMP + H+ + IDP  (cytosol)
   Genes: TOL2_RS16800

29. 5-Methylcytosine aminohydrolase, EC 3.5.4.1
   H2O + H+ + 5-Methylcytosine => NH3 + Thymine  (cytosol)
   Genes: TOL2_RS05060

30. hydrogen-carbonate:L-glutamine amido-ligase (ADP-forming, carbamate-phosphorylating), EC 6.3.5.5
   H2O + 2 ATP + L-Glutamine + H2CO3 => 2 ADP + Phosphate + L-Glutamate + 2 H+ + Carbamoylphosphate  (cytosol)
   Genes: TOL2_RS22800 and TOL2_RS19305 and TOL2_RS22805

31. Carbamoyl-phosphate:L-aspartate carbamoyltransferase, EC 2.1.3.2
   L-Aspartate + Carbamoylphosphate => Phosphate + H+ + N-Carbamoyl-L-aspartate  (cytosol)
   Genes: TOL2_RS11790

32. 5,6-Dihydrouracil amidohydrolase, EC 3.5.2.2
   H2O + Hydrouracil => H+ + 3-Ureidopropanoate  (cytosol)
   Genes: TOL2_RS22045

33. 5,6-Dihydrothymine amidohydrolase, EC 3.5.2.2
   H2O + Dihydrothymine => H+ + 3-Ureidoisobutyrate  (cytosol)
   Genes: TOL2_RS22045

34. ATP:UDP phosphotransferase, EC 2.7.4.6
   ATP + UDP <=> ADP + UTP  (cytosol)
   Genes: TOL2_RS08755

35. UTP:L-glutamine amido-ligase (ADP-forming), EC 6.3.4.2
   H2O + ATP + L-Glutamine + UTP => ADP + Phosphate + L-Glutamate + CTP + 2 H+  (cytosol)
   Genes: TOL2_RS09720

Subsystem: Pyrimidine metabolism